Ubiquinone and other terpenoid-quinone biosynthesis in Escherichia coli P0305260 1
Subsystem of AGORA2 Escherichia coli P0305260 1, a genome-scale metabolic model of Escherichia coli P0305260 1, version 2.01. It holds 27 reactions and 17 genes.

1. oxidoreductase, EC 1.14.13.-
   2-Octaprenyl-3-methyl-6-methoxy-1,4-benzoquinone + NADPH + O2 → H2O + NADP+ + 2-Octaprenyl-3-methyl-5-hydroxy-6-methoxy-1,4-benzoquinone  (cytosol)
   Genes: 1125644.3.533_16.peg

2. 3-demethylubiquinone-9 3-o-methyltransferase, EC 2.1.1.64
   S-Adenosyl-L-methionine + 2-Octaprenyl-3-methyl-5-hydroxy-6-methoxy-1,4-benzoquinone ⇌ S-Adenosyl-L-homocysteine + Ubiquinone-8  (cytosol)
   Genes: 1125644.3.2289_11.peg or 1125644.3.2289_11.peg

3. S-adenosylmethione,2-demthylmenaquinone methyltransferase (menaquinone 7)
   S-Adenosyl-L-homocysteine + Menaquinol 7 + NADP+ → 2-Demethylmenaquinone 7 + S-Adenosyl-L-methionine + NADPH  (cytosol)

4. 1,4-dihydroxy-2-naphthoate polyprenyltransferase, EC 2.5.1.74
   2-Demethylmenaquinone 7 + CO2 + NADH + Diphosphate → 1,4-Dihydroxy-2-naphthoate + all-trans-Heptaprenyl diphosphate + NAD+  (cytosol)

5. 1,4-dihydroxy-2-naphthoate octaprenyltransferase
   1,4-Dihydroxy-2-naphthoate + all-trans-Octaprenyl diphosphate → 2-Demethylmenaquinone 8 + CO2 + H+ + Diphosphate  (cytosol)
   Genes: 1125644.3.4087.peg

6. S-adenosylmethione:2-demthylmenaquinone methyltransferase (menaquinone 8)
   2-Demethylmenaquinone 8 + S-Adenosyl-L-methionine ⇌ S-Adenosyl-L-homocysteine + H+ + Menaquinone 8  (cytosol)
   Genes: 1125644.3.3986.peg

7. 1,4-dihydroxy-2-naphthoate octaprenyltransferase, EC 2.5.1.74
   1,4-Dihydroxy-2-naphthoate + H+ + all-trans-Octaprenyl diphosphate → 2-Demethylmenaquinol 8 + CO2 + Diphosphate  (cytosol)

8. S-adenosylmethione:2-demthylmenaquinole methyltransferase (menaquinone 8), EC 2.1.1.163
   2-Demethylmenaquinol 8 + S-Adenosyl-L-methionine → S-Adenosyl-L-homocysteine + H+ + Menaquinol 8  (cytosol)

9. 3-Dimethylubiquinonol 3-methyltransferase, EC 2.1.1.64
   2-Octaprenyl-3-methyl-5-hydroxy-6-methoxy-1,4-benzoquinol + S-Adenosyl-L-methionine → S-Adenosyl-L-homocysteine + H+ + Ubiquinol-8  (cytosol)

10. 2-octaprenyl-6-hydroxyphenol methylase, EC 2.1.1.222, 2.1.1.64
   2-Octaprenyl-6-hydroxyphenol + S-Adenosyl-L-methionine → 2-Octaprenyl-6-methoxyphenol + S-Adenosyl-L-homocysteine + H+  (cytosol)
   Genes: 1125644.3.2289_11.peg or 1125644.3.2289_11.peg

11. 2-octaprenyl-6-methoxyphenol hydroxylase, EC 1.14.13.-
   2-Octaprenyl-6-methoxyphenol + O2 → 2-Octaprenyl-6-methoxy-1,4-benzoquinone + H2O  (cytosol)
   Genes: 1125644.3.2932.peg

12. 2-octaprenyl-6-methoxyphenol hydroxylase (anaerobic), EC 1.14.13.-
   2-Octaprenyl-6-methoxyphenol + 2 ATP + 3 H2O + NAD+ → 2-Octaprenyl-6-methoxy-1,4-benzoquinol + 2 ADP + 3 H+ + NADH + 2 phosphate  (cytosol)

13. 2-Octaprenyl-6-methoxy-benzoquinol methylase, EC 2.1.1.201
   2-Octaprenyl-6-methoxy-1,4-benzoquinol + S-Adenosyl-L-methionine → 2-Octaprenyl-3-methyl-6-methoxy- 1,4-benzoquinol + S-Adenosyl-L-homocysteine + H+  (cytosol)

14. 2-Octaprenyl-3-methyl-6-methoxy-1,4-benzoquinol hydroxylase (anaerobic), EC 1.14.13.-
   2-Octaprenyl-3-methyl-6-methoxy- 1,4-benzoquinol + 2 ATP + 3 H2O + NAD+ → 2-Octaprenyl-3-methyl-5-hydroxy-6-methoxy-1,4-benzoquinol + 2 ADP + 3 H+ + NADH + 2 phosphate  (cytosol)

15. Chorismate pyruvate lyase, EC 4.1.3.40
   chorismate → 4-hydroxybenzoate + Pyruvate  (cytosol)
   Genes: 1125644.3.4196_1.peg

16. Hydroxybenzoate octaprenyltransferase, EC 2.5.1.39
   4-hydroxybenzoate + all-trans-Octaprenyl diphosphate → 3-Octaprenyl-4-hydroxybenzoate + Diphosphate  (cytosol)
   Genes: 1125644.3.4197_4.peg

17. Octaprenyl-hydroxybenzoate decarboxylase, EC 4.1.1.-
   3-Octaprenyl-4-hydroxybenzoate + H+ → 2-Octaprenylphenol + CO2  (cytosol)
   Genes: 1125644.3.3994_6.peg

18. 2-Octaprenylphenol hydroxylase (anaerobic)
   2-Octaprenylphenol + 2 ATP + 3 H2O + NAD+ → 2-Octaprenyl-6-hydroxyphenol + 2 ADP + 3 H+ + NADH + 2 phosphate  (cytosol)

19. 2 succinyl 6 hydroxy 2 4 cyclohexadiene 1 carboxylate synthase, EC 4.2.99.20, 2.2.1.9
   2-Oxoglutarate + H+ + Isochorismate ⇌ 2-Succinyl-6-hydroxy-2,4-cyclohexadiene-1-carboxylate + CO2 + Pyruvate  (cytosol)

20. O-succinylbenzoate-CoA synthase, EC 4.2.1.-
   2-Succinyl-6-hydroxy-2,4-cyclohexadiene-1-carboxylate → H2O + o-Succinylbenzoate  (cytosol)
   Genes: 1125644.3.2322.peg

21. o-succinylbenzoate-CoA ligase, EC 6.2.1.26
   ATP + CoA + o-Succinylbenzoate → AMP + Diphosphate + O-Succinylbenzoyl-CoA  (cytosol)
   Genes: 1125644.3.2321.peg

22. 1,4-dihydroxy-2-naphthoyl-CoA synthase
   H+ + O-Succinylbenzoyl-CoA → 1,4-Dihydroxy-2-naphthoyl-CoA + H2O  (cytosol)
   Genes: ECP03052601_RS11945

23. 1,4-dihydroxy-2-naphthoyl-CoA hydrolase
   1,4-Dihydroxy-2-naphthoyl-CoA + H2O → CoA + 1,4-Dihydroxy-2-naphthoate + H+  (cytosol)
   Genes: 1125644.3.1635.peg

24. naphthoate synthase, EC 4.1.3.36
   O-Succinylbenzoyl-CoA → CoA + 1,4-Dihydroxy-2-naphthoate  (cytosol)
   Genes: 1125644.3.2323.peg

25. isochorismate synthase, EC 5.4.99.6
   chorismate ⇌ Isochorismate  (cytosol)
   Genes: 1125644.3.462.peg or 1125644.3.2326.peg

26. 2-succinyl-5-enolpyruvyl-6-hydroxy-3-cyclohexene-1-carboxylic-acid synthase, EC 2.2.1.9
   2-Oxoglutarate + H+ + Isochorismate → 2-Succinyl-5-enolpyruvyl-6-hydroxy-3-cyclohexene-1-carboxylate + CO2  (cytosol)
   Genes: 1125644.3.2325.peg

27. 2-succinyl-6-hydroxy-2,4-cyclohexadiene-1-carboxylate synthase, EC 4.2.99.20
   2-Succinyl-5-enolpyruvyl-6-hydroxy-3-cyclohexene-1-carboxylate → 2-Succinyl-6-hydroxy-2,4-cyclohexadiene-1-carboxylate + Pyruvate  (cytosol)
   Genes: 1125644.3.2324.peg